Methylglyoxal Metabolism in an organism or community that the file does not name
Subsystem of iNRG857_1313 (pascalaldo/bigg_models_data), a genome-scale metabolic model of an organism or community that the file does not name. It holds 9 reactions and 8 genes.

1. Aminoacetone:oxygen oxidoreductase(deaminating)(flavin-containing) (AACTOOR), EC 1.4.3.21, 1.4.3.4, 1.4.3.6
   Aminoacetone + H2O + O2 -> Methylglyoxal + Ammonium + Hydrogen peroxide  (cytosol)

2. aldose reductase (methylglyoxal) (ALR2), EC 1.1.1, 1.1.1.-
   Nicotinamide adenine dinucleotide phosphate - reduced + Methylglyoxal + H+ -> Acetol + Nicotinamide adenine dinucleotide phosphate  (cytosol)
   Genes: NRG857_14935 or NRG857_01030 or NRG857_08920 or NRG857_14890

3. glyoxalase III (GLYOX3), EC 4.2.1.130
   H2O + Methylglyoxal -> D-Lactate + H+  (cytosol)

4. D-Lactaldehyde:NAD+ 1-oxidoreductase (LALDO2x), EC 1.1.1.78, 1.1.1.79
   Methylglyoxal + Nicotinamide adenine dinucleotide - reduced + H+ -> Nicotinamide adenine dinucleotide + D-Lactaldehyde  (cytosol)
   Genes: NRG857_19715

5. lacaldehyde reductase (R-propane-1,2-diol forming) (LCARR), EC 1.1.1.77
   Nicotinamide adenine dinucleotide - reduced + D-Lactaldehyde + H+ <-> (R)-Propane-1,2-diol + Nicotinamide adenine dinucleotide  (cytosol)

6. L-Lactaldehyde:NADP+ 1-oxidoreductase (LALDO3), EC 1.1.1.283, 1.2.1.49
   Nicotinamide adenine dinucleotide phosphate - reduced + Methylglyoxal + H+ -> Nicotinamide adenine dinucleotide phosphate + L-Lactaldehyde  (cytosol)

7. lactoylglutathione lyase (LGTHL), EC 4.4.1.5
   Methylglyoxal + Reduced glutathione -> (R)-S-Lactoylglutathione  (cytosol)
   Genes: NRG857_08275

8. hydroxyacylglutathione hydrolase (GLYOX), EC 3.1.2.6
   H2O + (R)-S-Lactoylglutathione -> Reduced glutathione + D-Lactate + H+  (cytosol)
   Genes: NRG857_01055

9. methylglyoxal synthase (MGSA), EC 4.2.3.3
   Dihydroxyacetone phosphate -> Phosphate + Methylglyoxal  (cytosol)
   Genes: NRG857_04380